# Arginine biosynthesis - Francisella tularensis subsp. holarctica VT68
KEGG pathway ftv00220
Organism: Francisella tularensis subsp. holarctica VT68 (Prokaryotes > Bacteria > other Gammaproteobacteria > Francisella)
Derived from the reference map by orthology, which does not show that the pathway is active here.
Class: Metabolism > Amino acid metabolism

## Reactions
* Ammonia => L-Glutamine. ATP + L-Glutamate + Ammonia <=> ADP + Orthophosphate + L-Glutamine (R00253, EC 6.3.1.2). Catalysed by glutamine synthetase: CH67_171.
* L-Glutamate <=> Ammonia. L-Glutamate + NADP+ + H2O <=> 2-Oxoglutarate + Ammonia + NADPH + H+ (R00248, EC 1.4.1.4). Catalysed by glutamate dehydrogenase (NADP+): gdh (CH67_549).
* L-Glutamine => Ammonia. L-Glutamine + H2O <=> L-Glutamate + Ammonia (R00256, EC 3.5.1.2). Catalysed by glutaminase: glsA (CH67_172).
* 2-Oxoglutarate => L-Glutamate. L-Aspartate + 2-Oxoglutarate <=> Oxaloacetate + L-Glutamate (R00355, EC 2.6.1.1). Catalysed by aspartate aminotransferase: CH67_676, CH67_1119.
